One subsystem of output_orthofinder_from_IAI1 (PaulineGHG/aucomana), a genome-scale metabolic model of an organism or community that the file does not name: 18 reactions and 8 genes.

1. 3-oxo-meristoyl-[acyl-carrier protein] reductase
   a 3-oxotetradecanoyl-[acp] + NADPH + H+ → NADP+ + a (3R)-3-hydroxytetradecanoyl-[acp]  (cytosol)
   Genes: LF82_0608

2. beta-hydroxydecanoyl thioester dehydrase
   a (3R)-3-hydroxytetradecanoyl-[acp] → a (2E)-tetradec-2-enoyl-[acp] + H2O  (cytosol)
   Genes: LF82_0604

3. trans tetradec-2-enoyl-[acp] reductase
   a (2E)-tetradec-2-enoyl-[acp] + NADH + H+ → a myristoyl-[acp] + NAD+  (cytosol)
   Genes: LF82_0610

4. 3-oxo-palmitoyl-[acyl-carrier protein] synthase
   a myristoyl-[acp] + a malonyl-[acp] + H+ → a 3-oxohexadecanoyl-[acp] + CO2 + a soluble [acyl-carrier protein]  (cytosol)
   Genes: (LF82_0609) or (LF82_0607) or (LF82_0605)

5. 3-oxo-palmitoyl-[acyl-carrier protein] reductase
   NADPH + a 3-oxohexadecanoyl-[acp] + H+ → a (3R)-3-hydroxyhexadecanoyl-[acp] + NADP+  (cytosol)
   Genes: LF82_0608

6. beta-hydroxydecanoyl thioester dehydrase
   a (3R)-3-hydroxyhexadecanoyl-[acp] → H2O + a (2E)-hexadec-2-enoyl-[acp]  (cytosol)
   Genes: LF82_0604

7. trans hexadecenoyl-[acp] reductase
   a (2E)-hexadec-2-enoyl-[acp] + NADH + H+ → a palmitoyl-[acp] + NAD+  (cytosol)
   Genes: LF82_0610

8. 3-oxo-stearoyl-[acyl-carrier protein] synthase
   a palmitoyl-[acp] + a malonyl-[acp] + H+ → a 3-oxooctadecanoyl-[acp] + CO2 + a soluble [acyl-carrier protein]  (cytosol)
   Genes: (LF82_0609) or (LF82_0607) or (LF82_0605)

9. 3-oxo-stearoyl-[acyl-carrier protein] reductase
   a 3-oxooctadecanoyl-[acp] + NADPH + H+ → a (3R)-3-hydroxyoctadecanoyl-[acp] + NADP+  (cytosol)
   Genes: LF82_0608

10. beta-hydroxydecanoyl thioester dehydrase
   a (3R)-3-hydroxyoctadecanoyl-[acp] → a (2E)-octadec-2-enoyl-[acp] + H2O  (cytosol)
   Genes: LF82_0604

11. trans-octadec-2-enoyl-[acyl-carrier-protein] reductase
   a (2E)-octadec-2-enoyl-[acp] + NADH + H+ → a stearoyl-[acp] + NAD+  (cytosol)
   Genes: LF82_0610

12. trehalose-6-phosphate phosphatase, biosynthetic
   6-O-α-mycolyl-trehalose 6-phosphate + H2O → α, α'-trehalose 6-α-mycolate + phosphate  (cytosol)
   Genes: LF82_1582

13. trehalose-6-phosphate phosphatase, biosynthetic
   6-O-cis-methoxy-mycolyl-trehalose 6-phosphate + H2O → trehalose-cis-methoxy-mono-mycolate + phosphate  (cytosol)
   Genes: LF82_1582

14. trehalose-6-phosphate phosphatase, biosynthetic
   6-O-trans-methoxy-mycolyl-trehalose 6-phosphate + H2O → trehalose-trans-methoxy-mono-mycolate + phosphate  (cytosol)
   Genes: LF82_1582

15. trehalose-6-phosphate phosphatase, biosynthetic
   6-O-cis-keto-mycolyl-trehalose 6-phosphate + H2O → trehalose-cis-keto-mono-mycolate + phosphate  (cytosol)
   Genes: LF82_1582

16. trehalose-6-phosphate phosphatase, biosynthetic
   6-O-trans-keto-mycolyl-trehalose 6-phosphate + H2O → trehalose-trans-keto-mono-mycolate + phosphate  (cytosol)
   Genes: LF82_1582

17. cis-cyclopropane-Δ19-37-hydroxy-38-methyl-C57:1-[acp] synthase
   S-adenosyl-L-methionine + a cis-delta19-37-methoxy-38-methyl-C57:1-[acp] → a cis-methoxy-C59-meroacyl-[acp] + S-adenosyl-L-homocysteine + H+  (cytosol)
   Genes: LF82_0286

18. cis-Δ21-39-hydroxy-40-methyl-C59:1-[acp] reductase
   S-adenosyl-L-methionine + a cis-delta21-39-oxo-40-methyl-C59:1-[acp] → a cis-keto-C60-meroacyl-[acp] + S-adenosyl-L-homocysteine + H+  (cytosol)
   Genes: LF82_0286

Subsystem: mycolate biosynthesis